Cardiolipin Biosynthesis CL(i-14:0/i-17:0/i-16:0/i-14:0) (SMP0063416, PW064375)

Organism: Homo sapiens
Category: Disease

Summary:
Cardiolipin (CL) is an important component of the inner mitochondrial membrane where it constitutes about 20% of the total lipid composition. It is essential for the optimal function of numerous enzymes that are involved in mitochondrial energy metabolism. (Wikipedia) Cardiolipin biosynthesis occurs mainly in the mitochondria, but there also exists an alternative synthesis route for CDP-diacylglycerol that takes place in the endoplasmic reticulum. This second route may supplement this pathway. All membrane-localized enzymes are coloured dark green in the image. First, dihydroxyacetone phosphate (or glycerone phosphate) from glycolysis is used by the cytosolic enzyme glycerol-3-phosphate dehydrogenase [NAD(+)] to synthesize sn-glycerol 3-phosphate. Second, the mitochondrial outer membrane enzyme glycerol-3-phosphate acyltransferase esterifies an acyl-group to the sn-1 position of sn-glycerol 3-phosphate to form 1-acyl-sn-glycerol 3-phosphate (lysophosphatidic acid or LPA). Third, the enzyme 1-acyl-sn-glycerol-3-phosphate acyltransferase converts LPA into phosphatidic acid (PA or 1,2-diacyl-sn-glycerol 3-phosphate) by esterifying an acyl-group to the sn-2 position of the glycerol backbone. PA is then transferred to the inner mitochondrial membrane to continue cardiolipin synthesis. Fourth, magnesium-dependent phosphatidate cytidylyltransferase catalyzes the conversion of PA into CDP-diacylglycerol. Fifth, CDP-diacylglycerol--glycerol-3-phosphate 3-phosphatidyltransferase synthesizes phosphatidylglycerophosphate (PGP). Sixth, phosphatidylglycerophosphatase and protein-tyrosine phosphatase dephosphorylates PGP to form phosphatidylglycerol (PG). Last, cardiolipin synthase catalyzes the synthesis of cardiolipin by transferring a phosphatidyl group from a second CDP-diacylglycerol to PG. It requires a divalent metal cation cofactor. Newly synthesized cardiolipins undergo remodeling, a process carried out by the enzyme tafazzin. A mutated tafazzin gene disrupts this post-synthetic remodeling and causes Barth syndrome (BTHS), an X-linked human disease (PMID: 16973164). BTHS patients seem to lack acyl specificity and consequently, many potential cardiolipin species can exist (PMID: 16226238).

Reactions:
1. NADH + Dihydroxyacetone phosphate + Hydrogen Ion => NAD + Glycerol 3-phosphate; catalysed by Glycerol-3-phosphate dehydrogenase [NAD(+)], cytoplasmic (GPD1)
2. Isotetradecanoyl-CoA + Glycerol 3-phosphate => Coenzyme A + LPA(i-14:0/0:0); catalysed by Glycerol-3-phosphate acyltransferase 1, mitochondrial (GPAM)
3. LPA(i-14:0/0:0) + Isoheptadecanoyl-CoA => Coenzyme A + PA(i-14:0/i-17:0); catalysed by 1-acyl-sn-glycerol-3-phosphate acyltransferase epsilon (AGPAT5)
4. Cytidine triphosphate + PA(i-14:0/i-17:0) => CDP-DG(i-14:0/i-17:0) + Pyrophosphate; catalysed by Phosphatidate cytidylyltransferase 2 (CDS2); EC 2.7.7.41
5. CDP-DG(i-14:0/i-17:0) + Glycerol 3-phosphate => Cytidine monophosphate + PGP(i-14:0/i-17:0); catalysed by CDP-diacylglycerol--glycerol-3-phosphate 3-phosphatidyltransferase, mitochondrial (PGS1); EC 2.7.8.5
6. PGP(i-14:0/i-17:0) + Water => PG(i-14:0/i-17:0) + Phosphate; catalysed by Phosphatidylglycerophosphatase and protein-tyrosine phosphatase 1 (PTPMT1)
7. CDP-DG(i-16:0/i-14:0) + PG(i-14:0/i-17:0) => Cytidine monophosphate + CL(i-14:0/i-17:0/i-16:0/i-14:0); catalysed by Cardiolipin synthase (CRLS1)

Linked pathways:
Glycolysis via Dihydroxyacetone phosphate

Proteins:
Phosphatidate cytidylyltransferase 2 (CDS2, O95674); Cardiolipin synthase (CRLS1, Q9UJA2); CDP-diacylglycerol--glycerol-3-phosphate 3-phosphatidyltransferase, mitochondrial (PGS1, Q32NB8); Glycerol-3-phosphate acyltransferase 1, mitochondrial (GPAM, Q9HCL2); Glycerol-3-phosphate dehydrogenase [NAD(+)], cytoplasmic (GPD1, P21695); Phosphatidylglycerophosphatase and protein-tyrosine phosphatase 1 (PTPMT1, Q8WUK0); 1-acyl-sn-glycerol-3-phosphate acyltransferase epsilon (AGPAT5, Q9NUQ2)

Metabolites:
CDP-DG(i-14:0/i-17:0); CDP-DG(i-16:0/i-14:0); CL(i-14:0/i-17:0/i-16:0/i-14:0); Coenzyme A; Cytidine monophosphate; Cytidine triphosphate; Dihydroxyacetone phosphate; Glycerol 3-phosphate; Hydrogen Ion; Isoheptadecanoyl-CoA; Isotetradecanoyl-CoA; LPA(i-14:0/0:0); NAD; NADH; PA(i-14:0/i-17:0); PG(i-14:0/i-17:0); PGP(i-14:0/i-17:0); Phosphate; Pyrophosphate; Water

References:
PMID 16678169, PMID 21173190, PMID 22409430, PMID 18238778, PMID 16460752, PMID 24549054, PMID 7772607, PMID 14702039, PMID 17974005